Folate Metabolism in Methanosarcina acetivorans C2A
Subsystem of iST807 (jplfaria/play), a genome-scale metabolic model of Methanosarcina acetivorans C2A. It holds 7 reactions and 3 genes.
The model file names no subsystems; reactions are grouped by the subsystem or pathway that their identifiers have in BiGG, VMH, KEGG or MetaCyc, so a group may be only a fragment of its pathway.

1. Alkaline phosphatase  Dihydroneopterin (AKP1), EC 3.1.3.1
   ahdt + 3 h2o => 2 h + dhnpt + 3 pi  (cytoplasm)
   Genes: MA_RS22765 [MA4354]

2. DHNPA2
   dhnpt => h + gcald + 6hmhpt  (cytoplasm)

3. Folate reductase (FOLR2), EC 1.5.1.3
   2 h + fol + nadph => dhf + nadp  (cytoplasm)

4. Methylenetetrahydrofolate dehydrogenase  NAD (MTHFD2i), EC 1.5.1.15
   mlthf + nad <=> h + methf + nadh  (cytoplasm)
   Genes: MA_RS18390 [MA3519]

5. Methenyltetrahydrofolate cyclohydrolase (MTHFC), EC 1.5.1.15, 3.5.4.9
   methf + h2o <=> 10fthf  (cytoplasm)
   Genes: MA_RS18390 [MA3519]

6. 5,10-methylenetetrahydrofolate reductase (NADH) (MTHFR2), EC 1.5.1.20
   h + nadh + mlthf => nad + 5mthf  (cytoplasm)
   Genes: MA_RS18370 [MA3514]

7. 5 10 methylenetetrahydrofolatereductase  NADPH (MTHFR3), EC 1.5.1.20
   h + nadph + mlthf => nadp + 5mthf  (cytoplasm)
   Genes: MA_RS18370 [MA3514]

Genes: MA_RS22765, MA_RS18390, MA_RS18370